A KEGG organism pathway
Organism: Treponema pallidum subsp. pallidum Sea 81-4 (Prokaryotes > Bacteria > Spirochaetota > Treponema)
Derived from the reference map by orthology, which does not show that the pathway is active here.
Only part of this genome's gene assignments is listed here.

[Reaction sequence 1]
(1) beta-D-Glucose 6-phosphate => D-Glucono-1,5-lactone 6-phosphate. beta-D-Glucose 6-phosphate + NADP+ <=> D-Glucono-1,5-lactone 6-phosphate + NADPH + H+ (R02736, EC 1.1.1.363, 1.1.1.49). Catalysed by glucose-6-phosphate 1-dehydrogenase: TPSea814_000478. Alternatively: beta-D-Glucose 6-phosphate + NAD+ <=> D-Glucono-1,5-lactone 6-phosphate + NADH + H+ (R10907, EC 1.1.1.363). Catalysed by glucose-6-phosphate 1-dehydrogenase: TPSea814_000478.
(2) D-Glucono-1,5-lactone 6-phosphate => 6-Phospho-D-gluconate. D-Glucono-1,5-lactone 6-phosphate + H2O <=> 6-Phospho-D-gluconate (R02035, EC 3.1.1.31). Catalysed by 6-phosphogluconolactonase: TPSea814_000477.
(3) 6-Phospho-D-gluconate => D-Ribulose 5-phosphate. 6-Phospho-D-gluconate + NADP+ <=> D-Ribulose 5-phosphate + CO2 + NADPH + H+ (R01528, EC 1.1.1.44). Catalysed by 6-phosphogluconate dehydrogenase: TPSea814_000331. Alternatively: 6-Phospho-D-gluconate + NAD+ <=> D-Ribulose 5-phosphate + CO2 + NADH + H+ (R10221, EC 1.1.1.343). Catalysed by 6-phosphogluconate dehydrogenase: TPSea814_000331.

[Reaction sequence 2]
(1) Acetyl-CoA <=> Acetyl phosphate. Acetyl-CoA + Orthophosphate <=> CoA + Acetyl phosphate (R00230, EC 2.3.1.8). Catalysed by phosphate acetyltransferase: TPSea814_000094.
(2) Acetyl phosphate <=> Acetate. ATP + Acetate <=> ADP + Acetyl phosphate (R00315, EC 2.7.2.1). Catalysed by acetate kinase: TPSea814_000476.

[Reaction sequence 3 (genes listed for only part of it)]
(1) beta-D-Glucose 6-phosphate => D-Glucono-1,5-lactone 6-phosphate. Reaction R02736 (TPSea814_000478), as in step 1 of reaction sequence 1. Alternatively: Reaction R10907 (TPSea814_000478), as in step 1 of reaction sequence 1.
(2) D-Glucono-1,5-lactone 6-phosphate => 6-Phospho-D-gluconate. Reaction R02035 (TPSea814_000477), as in step 2 of reaction sequence 1.
(3) 6-Phospho-D-gluconate => D-Ribulose 5-phosphate. Reaction R01528 (TPSea814_000331), as in step 3 of reaction sequence 1. Alternatively: Reaction R10221 (TPSea814_000331), as in step 3 of reaction sequence 1.
(4) D-Ribulose 5-phosphate <=> D-Xylulose 5-phosphate (R01529, EC 5.1.3.1). Catalysed by ribulose-phosphate 3-epimerase: TPSea814_000945.
(5) From the product of step 3: D-Ribulose 5-phosphate <=> D-Ribose 5-phosphate. D-Ribose 5-phosphate <=> D-Ribulose 5-phosphate (R01056, EC 5.3.1.6). Catalysed by ribose 5-phosphate isomerase A: TPSea814_000616.
(6) D-Ribose 5-phosphate + D-Xylulose 5-phosphate <=> Sedoheptulose 7-phosphate + D-Glyceraldehyde 3-phosphate. Sedoheptulose 7-phosphate + D-Glyceraldehyde 3-phosphate <=> D-Ribose 5-phosphate + D-Xylulose 5-phosphate (R01641, EC 2.2.1.1). Catalysed by transketolase: TPSea814_000560.
(7) Sedoheptulose 7-phosphate + D-Glyceraldehyde 3-phosphate <=> D-Erythrose 4-phosphate + D-Fructose 6-phosphate. Reaction R08575.
(8) D-Erythrose 4-phosphate + D-Xylulose 5-phosphate <=> D-Fructose 6-phosphate + D-Glyceraldehyde 3-phosphate. D-Fructose 6-phosphate + D-Glyceraldehyde 3-phosphate <=> D-Erythrose 4-phosphate + D-Xylulose 5-phosphate (R01067, EC 2.2.1.1). Catalysed by transketolase: TPSea814_000560.
(9) D-Fructose 6-phosphate <=> alpha-D-Glucose 6-phosphate. alpha-D-Glucose 6-phosphate <=> D-Fructose 6-phosphate (R13199, EC 5.3.1.9). Catalysed by glucose-6-phosphate isomerase: pgi (TPSea814_000475).
(10) alpha-D-Glucose 6-phosphate <=> beta-D-Glucose 6-phosphate (R02739, EC 5.3.1.9). Catalysed by glucose-6-phosphate isomerase: pgi.

[Reaction sequence 4 (genes listed for only part of it)]
(1) alpha-D-Glucose => alpha-D-Glucose 6-phosphate. ATP + alpha-D-Glucose <=> ADP + alpha-D-Glucose 6-phosphate (R01786, EC 2.7.1.1). Catalysed by hexokinase: TPSea814_000505.
(2) alpha-D-Glucose 6-phosphate <=> D-Fructose 6-phosphate. Reaction R13199 (pgi), as in step 9 of reaction sequence 3.
(3) D-Fructose 6-phosphate => D-Fructose 1,6-bisphosphate. ATP + D-Fructose 6-phosphate <=> ADP + D-Fructose 1,6-bisphosphate (R00756, EC 2.7.1.11). Catalysed by 6-phosphofructokinase 1: TPSea814_000108.
(4) D-Fructose 1,6-bisphosphate <=> Glycerone phosphate + D-Glyceraldehyde 3-phosphate (R01068, EC 4.1.2.13). Catalysed by fructose-bisphosphate aldolase, class II: TPSea814_000662.
(5) Glycerone phosphate <=> D-Glyceraldehyde 3-phosphate. D-Glyceraldehyde 3-phosphate <=> Glycerone phosphate (R01015, EC 5.3.1.1). Catalysed by triosephosphate isomerase (TIM): tpiA (TPSea814_000537).
(6) D-Glyceraldehyde 3-phosphate <=> 3-Phospho-D-glyceroyl phosphate. D-Glyceraldehyde 3-phosphate + Orthophosphate + NAD+ <=> 3-Phospho-D-glyceroyl phosphate + NADH + H+ (R01061, EC 1.2.1.12). Catalysed by glyceraldehyde 3-phosphate dehydrogenase (phosphorylating): TPSea814_000844.
(7) 3-Phospho-D-glyceroyl phosphate <=> 3-Phospho-D-glycerate. ATP + 3-Phospho-D-glycerate <=> ADP + 3-Phospho-D-glyceroyl phosphate (R01512, EC 2.7.2.3). Catalysed by phosphoglycerate kinase: pgk (TPSea814_000538).
(8) 3-Phospho-D-glycerate <=> 2-Phospho-D-glycerate. 2-Phospho-D-glycerate <=> 3-Phospho-D-glycerate (R01518, EC 5.4.2.11). Catalysed by 2,3-bisphosphoglycerate-dependent phosphoglycerate mutase: gpmA (TPSea814_000168).
(9) 2-Phospho-D-glycerate <=> Phosphoenolpyruvate. 2-Phospho-D-glycerate <=> Phosphoenolpyruvate + H2O (R00658, EC 4.2.1.11). Catalysed by enolase 1/2/3: eno (TPSea814_000817).
(10) Phosphoenolpyruvate => Pyruvate. Reaction R00200.

[Further reactions]
* Acetyl-CoA <=> Pyruvate. 2 Reduced ferredoxin + Acetyl-CoA + CO2 + 2 H+ <=> 2 Oxidized ferredoxin + Pyruvate + CoA (R01196, EC 1.2.7.1). Catalysed by pyruvate-ferredoxin/flavodoxin oxidoreductase: TPSea814_000939.
* D-Erythrose 4-phosphate + Glycerone phosphate => Sedoheptulose 1,7-bisphosphate. Sedoheptulose 1,7-bisphosphate <=> Glycerone phosphate + D-Erythrose 4-phosphate (R01829, EC 4.1.2.13). Catalysed by fructose-bisphosphate aldolase, class II: TPSea814_000662.
* Acetyl-CoA <=> Pyruvate. Pyruvate + CoA + Oxidized flavodoxin <=> Acetyl-CoA + CO2 + Reduced flavodoxin (R10866, EC 1.2.8.1). Catalysed by pyruvate-ferredoxin/flavodoxin oxidoreductase: TPSea814_000939.
* Pyruvate => Phosphoenolpyruvate. ATP + Pyruvate + Orthophosphate <=> AMP + Phosphoenolpyruvate + Diphosphate (R00206, EC 2.7.9.1). Catalysed by pyruvate, orthophosphate dikinase: TPSea814_000746.
* Glycine => L-Serine. 5,10-Methylenetetrahydrofolate + Glycine + H2O <=> Tetrahydrofolate + L-Serine (R00945, EC 2.1.2.1). Catalysed by glycine hydroxymethyltransferase: TPSea814_000329.
* 10-Formyltetrahydrofolate => 5,10-Methenyltetrahydrofolate. 5,10-Methenyltetrahydrofolate + H2O <=> 10-Formyltetrahydrofolate + H+ (R01655, EC 3.5.4.9). Catalysed by methylenetetrahydrofolate dehydrogenase (NADP+) / methenyltetrahydrofolate cyclohydrolase: TPSea814_000732.
* 5,10-Methenyltetrahydrofolate => 5,10-Methylenetetrahydrofolate. 5,10-Methylenetetrahydrofolate + NADP+ <=> 5,10-Methenyltetrahydrofolate + NADPH (R01220, EC 1.5.1.5). Catalysed by methylenetetrahydrofolate dehydrogenase (NADP+) / methenyltetrahydrofolate cyclohydrolase: TPSea814_000732.
* 2-Dehydro-3-deoxy-6-phospho-D-gluconate <=> D-Glyceraldehyde 3-phosphate + Pyruvate (R05605, EC 4.1.2.14). Catalysed by 2-dehydro-3-deoxyphosphogluconate aldolase / (4S)-4-hydroxy-2-oxoglutarate aldolase: TPSea814_000568.
* D-Ribose 5-phosphate <=> 5-Phospho-alpha-D-ribose 1-diphosphate. ATP + D-Ribose 5-phosphate <=> AMP + 5-Phospho-alpha-D-ribose 1-diphosphate (R01049, EC 2.7.6.1). Catalysed by ribose-phosphate pyrophosphokinase: TPSea814_000294.
* alpha-D-Glucose 6-phosphate <=> beta-D-Fructose 6-phosphate (R02740, EC 5.3.1.9). Catalysed by glucose-6-phosphate isomerase: pgi.

Name of this pathway: Carbon metabolism - Treponema pallidum subsp. pallidum Sea 81-4
KEGG pathway tpas01200
Class: Pathway map

[Modules complete in this genome]
* PRPP biosynthesis, ribose-5P => PRPP (M00005)
* Pentose phosphate pathway, oxidative phase, glucose-6P => ribulose-5P (M00006)
* Phosphate acetyltransferase-acetate kinase pathway, acetyl-CoA => acetate (M00579)
* Pyruvate oxidation, pyruvate => acetyl-CoA (M00307)
